PlantCoreMetabolism v1.3.0 (Toepfer-Lab/cobramod): leucinebiosynthesis
Organism: an organism or community that the file does not name
7 reactions.

- H2O + 2-KETO-ISOVALERATE + ACETYL-COA → H+ + 3-CARBOXY-3-HYDROXY-ISOCAPROATE + CO-A in the plastid. 2-ISOPROPYLMALATESYN-RXN:NIL (EC 2.3.3.13), no gene assigned.
- 3-CARBOXY-3-HYDROXY-ISOCAPROATE → CPD-9451 + H2O in the plastid. 3-ISOPROPYLMALISOM-RXN:NIL (EC 4.2.1.33), no gene assigned.
- H2O + CPD-9451 → 2-D-THREO-HYDROXY-3-CARBOXY-ISOCAPROATE in the plastid. RXN-8991:NIL (EC 4.2.1.33), no gene assigned.
- NAD + 2-D-THREO-HYDROXY-3-CARBOXY-ISOCAPROATE → CPD-7100 + H+ + NADH in the plastid. 3-ISOPROPYLMALDEHYDROG-RXN:3-isopropylmalate dehydrogenase (EC 1.1.1.85), no gene assigned.
- H+ + CPD-7100 → CARBON-DIOXIDE + 2K-4CH3-PENTANOATE in the plastid. RXN-7800:NIL, no gene assigned.
- L-Leucine + 2-KETOGLUTARATE ⇌ L-Glutamate + 2K-4CH3-PENTANOATE in the plastid. BRANCHED-CHAINAMINOTRANSFERLEU-RXN:Branched-chain amino acid aminotransferase (EC 2.6.1.42), no gene assigned.
- 2-KETOGLUTARATE + L-Leucine ⇌ L-Glutamate + 2K-4CH3-PENTANOATE in the mitochondrion. BRANCHED-CHAINAMINOTRANSFERLEU-RXN:Branched-chain amino acid aminotransferase (EC 2.6.1.42), no gene assigned.